SRR9222463.asm1 (Gibbons-Lab/2021_microbiome_course_data), a genome-scale metabolic model of an organism or community that the file does not name: subsystems with one or two reactions
The model file names no subsystems; reactions are grouped by the subsystem or pathway that their identifiers have in BiGG, VMH, KEGG or MetaCyc, so a group may be only a fragment of its pathway.

1 2 Propanediol Catabolism
1. R Propane 1 2 diol dehydratase (12PPDRDH)
   (R)-Propane-1,2-diol -> H2O + Propanal  (cytosol)

Alternate Carbon
1. 1,3-propanediol dehydrogenase (13PPDH2_1)
   H+ + L-Lactaldehyde + NADPH <-> 1,3-Propanediol + NADP+  (cytosol)
   Genes: k79_126_24

Alanine, aspartate and glutamate metabolism
1. 3-Aminopropanoate 2-oxoglutarate aminotransferase (3A2OA)
   2-Oxoglutarate + Beta-Alanine <-> L-Glutamate + Malonate semialdehyde  (cytosol)
   Genes: k79_160_12 or k79_66_2
2. Aspartate 4-decarboxylase (ASP4DC), EC 4.1.1.12
   L-Aspartate + H+ -> L-Alanine + CO2  (cytosol)
   Genes: k79_133_34 or k79_133_67

Aromatic Acid Breakdown
1. Aldehyde dehydrogenase  4 hydroxyphenylacetaldehyde  NAD (4HALDD), EC 1.2.1.53
   4-Hydroxyphenylacetaldehyde + H2O + NAD+ <-> 4-Hydroxyphenylacetate + 2 H+ + NADH  (cytosol)
   Genes: k79_104_64

Cofactor and Prosthetic Group Biosynthesis, Thiamine Metabolism
1. 4 hydroxy benzyl alcohol dehydrogenase (4HBADH)
   4-Hydroxy-benzyl alcohol + NAD+ <-> 4-Hydroxybenzaldehyde + H+ + NADH  (cytosol)

Aminosugars metabolism
1. Phosphoacetylglucosamine mutase (ACGAMPM), EC 5.4.2.3
   N-Acetyl-D-glucosamine 6-phosphate <-> N-Acetyl-D-glucosamine 1-phosphate  (cytosol)
   Genes: k79_75_66

Fatty Acid Degradation
1. Acyl-CoA dehydrogenase (octanoyl-CoA) (ACOAD3), EC 1.3.99.3
   NAD+ + Octanoyl-CoA (n-C8:0CoA) <-> H+ + NADH + Trans-Oct-2-enoyl-CoA  (cytosol)
2. Fatty acid  CoA ligase  tetradecanoate (FACOAL140)
   ATP + CoA + Tetradecanoate (n-C14:0) -> AMP + Diphosphate + Tetradecanoyl-CoA (n-C14:0CoA)  (cytosol)
   Genes: k79_77_63

Vitamins & Cofactor Biosynthesis
1. MNXR85327 (ADOCBIAH), EC 3.5.1.90
   Adenosyl cobinamide + H2O <-> Adenosyl-cobyric acid + 1-Aminopropan-2-ol  (cytosol)

aminophosphonate metabolism
1. 2 aminoethylphosphonate pyruvate transaminase (AEPPYRTA), EC 2.6.1.37
   2-Aminoethylphosphonate + Pyruvate -> Phosphonoacetaldehyde + L-Alanine + H+  (cytosol)

Coenzymes and prosthetic groups
1. 4 amino 5 hydroxymethyl 2 methylpyrimidine synthetase (AHMMPS_1)
   5-amino-1-(5-phospho-D-ribosyl)imidazole + H2O -> 4-Amino-5-hydroxymethyl-2-methylpyrimidine + Glycolaldehyde + 0.5 O2 + Phosphate  (cytosol)
   Genes: k79_12_5

IMP Biosynthesis
1. Phosphoribosylaminoimidazole carboxylase (AIRCr), EC 4.1.1.21
   5-amino-1-(5-phospho-D-ribosyl)imidazole + CO2 <-> 5-amino-1-(5-phospho-D-ribosyl)imidazole-4-carboxylate + H+  (cytosol)
   Genes: k79_50_76 or k79_50_77 or (k79_50_76 and k79_50_77)

Glycerolipid metabolism
1. Alcohol dehydrogenase  glycerol  NADP (ALCD19y), EC 1.1.1.2, 1.1.1.21, 1.1.1.372, 1.1.1.72
   D-Glyceraldehyde + H+ + NADPH <-> Glycerol + NADP+  (cytosol)
   Genes: k79_112_31 or k79_21_10 or k79_27_18 or k79_48_6
2. D-Glyceraldehyde dehydrogenase (GLYALDDr), EC 1.2.1.3
   D-Glyceraldehyde + H2O + NAD+ -> (R)-Glycerate + 2 H+ + NADH  (cytosol)
   Genes: k79_104_64

Tryptophan metabolism
1. Aldehyde dehydrogenase (indole-3-acetaldehyde, NAD) (ALDD20x), EC 1.2.1.3
   H2O + Indole 3 acetaldehyde + NAD+ -> 2 H+ + Indole 3 acetate + NADH  (cytosol)
   Genes: k79_104_64
2. Tryptophan transaminase (TRPTA), EC 2.6.1.27
   2-Oxoglutarate + L-Tryptophan <-> L-Glutamate + Indolepyruvate  (cytosol)
   Genes: k79_153_32 or k79_60_20 or k79_62_49

Lysine degradation
1. ALDH_1
   H2O + (S)-Methylmalonate semialdehyde + NAD+ <-> 2 H+ + Methylmalonate + NADH  (cytosol)

Ubiquinone and other terpenoid-quinone biosynthesis
1. AMMQLT8_2
   2-Demethylmenaquinol 8 + S-Adenosyl-L-methionine -> S-Adenosyl-L-homocysteine + 3 H+ + Menaquinone 8  (cytosol)
2. R05611 (OPP)
   All-trans-Heptaprenyl diphosphate + Isopentenyl diphosphate -> All-trans-Octaprenyl diphosphate + Diphosphate  (cytosol)
   Genes: k79_12_2 or k79_50_51

Cofactor and Prosthetic Group Biosynthesis, Pantothenate and CoA Biosynthesis
1. ATP:pantetheine-4'-phosphate adenylyltransferase (APPAT), EC 2.7.7.3
   ATP + H+ + Pantetheine 4'-phosphate -> Dephospho-CoA + Diphosphate  (cytosol)
   Genes: k79_104_50

Pentose and glucuronate interconversions
1. Arabinose reductase (ARABR), EC 1.1.1.2, 1.1.1.21
   L-Arabinose + H+ + NADPH -> L Arabinitol + NADP+  (cytosol)
   Genes: k79_21_10 or k79_48_9

Urea cycle/amino group metabolism
1. Arginase (ARGN), EC 3.5.3.1
   L-Arginine + H2O -> Ornithine + Urea  (cytosol)
   Genes: k79_20_36

Phenylalanine, tyrosine and tryptophan biosynthesis
1. L-Arogenate hydro-lyase (AROH), EC 4.2.1.51, 4.2.1.91
   L-Arogenate -> CO2 + H2O + L-Phenylalanine  (cytosol)
   Genes: k79_112_19
2. Quinate dehydrogenase  NADP (QUIDHy)
   NADP+ + Quinate <-> 3-Dehydroquinate + H+ + NADPH  (cytosol)
   Genes: k79_127_9

Cell Envelope Biosynthesis, Cellulose Metabolism
1. Beta glucosidase  periplasmic (BGLApp)
   Cellobiose + H2O -> 2 D-Glucose  (periplasm)
   Genes: k79_171_5

ROS Detoxification
1. Catalase (CAT), EC 1.11.1.21, 1.11.1.6
   2 Hydrogen peroxide -> 2 H2O + O2  (cytosol)
   Genes: k79_120_2
2. Superoxide dismutase (SPODM), EC 1.15.1.1
   2 H+ + 2 Superoxide anion -> Hydrogen peroxide + O2  (cytosol)
   Genes: k79_177_58

Other function
1. Choline dehydrogenase  FAD dependent (CHOLD2), EC 1.1.99.1
   Choline + FAD -> Betaine aldehyde + FADH2  (cytosol)
   Genes: k79_27_18

Carbon metabolism
1. MNXR26399 (COCO2)
   Carbon monoxide + 2 Oxidized ferredoxin + H2O <-> CO2 + 2 Reduced ferredoxin + 2 H+  (cytosol)

One carbon pool by folate
1. Dihydrofolate reductase (NAD+) (DHFR2i), EC 1.5.1.3
   7,8-Dihydrofolate + H+ + NADH -> NAD+ + 5,6,7,8-Tetrahydrofolate  (cytosol)
   Genes: k79_142_33 or k79_142_34
2. FGFT_1
   N1-(5-Phospho-D-ribosyl)glycinamide + H2O + 5,10-Methenyltetrahydrofolate -> N2-Formyl-N1-(5-phospho-D-ribosyl)glycinamide + 2 H+ + 5,6,7,8-Tetrahydrofolate  (cytosol)
   Genes: k79_50_82

Pyrimidine Biosynthesis
1. Dihydoorotic acid dehydrogenase (DHORD_NAD), EC 1.3.1.14
   NADH + Orotate + H+ -> (S)-Dihydroorotate + NAD+  (cytosol)
   Genes: k79_37_1

Methionine Salvage
1. Enolase-phosphatase E1 (ENOPH), EC 3.1.3.77
   2,3-diketo-5-methylthio-1-phosphopentane + H2O -> 1,2-Dihydroxy-5-(methylthio)pent-1-en-3-one + Phosphate  (cytosol)

Methane metabolism
1. Formate dehydrogenase (FDH), EC 1.2.1.2
   Formate + NAD+ -> CO2 + NADH  (cytosol)
   Genes: k79_126_19 or k79_137_3 or k79_73_10 or k79_96_14

Phosphate and sulfur
1. FMN dependent monooxygenase  hexanesulfonate (FDMO3_1)
   Flavin mononucleotide reduced C17H21N4O9P + Hexanesulfonate + O2 -> FMN C17H19N4O9P + H2O + H+ + Hexanal + Sulfite  (cytosol)
2. FMN dependent monooxygenase  taurine (FDMO4_1)
   Flavin mononucleotide reduced C17H21N4O9P + O2 + Taurine -> Aminoacetaldehyde C2H5NO + FMN C17H19N4O9P + H2O + H+ + Sulfite  (cytosol)

Cholesterol metabolism
1. Farnesyltranstransferase (FRTT), EC 2.5.1.29
   Farnesyl diphosphate + Isopentenyl diphosphate -> Geranylgeranyl diphosphate + Diphosphate  (cytosol)
   Genes: k79_104_14 or k79_12_2 or k79_50_51 or k79_94_47

Glucan Metabolism
1. Glucan hydrolysis by beta-1,4- and beta-1,3 glucosidase (GLS)
   Beta-1,3/1,4-glucan (Barley, n=4, Glc beta1->3,4 Glc) + 3 H2O -> 4 D-Glucose  (cytosol)
   Genes: k79_171_5
2. Glucan hydrolysis by beta-1,4- and beta-1,3 glucosidase (GLS2)
   Beta-1,3/1,4-glucan (Barley, n=6, Glc beta1->3,4 Glc) + 5 H2O -> 6 D-Glucose  (cytosol)
   Genes: k79_171_5

Glyoxylate Metabolism
1. Glycerate kinase (GLYCK), EC 2.7.1.31
   ATP + (R)-Glycerate -> 3-Phospho-D-glycerate + ADP + H+  (cytosol)
   Genes: k79_177_94
2. Glycolate dehydrogenase (NAD) (GLYCLTDx), EC 1.1.1.26, 1.1.1.29, 1.1.1.79
   Glyoxylate + H+ + NADH -> Glycolate + NAD+  (cytosol)
   Genes: k79_123_8

Glutathione metabolism
1. Glutathione peroxidase (GTHPe), EC 1.11.1.9
   2 Reduced glutathione + Hydrogen peroxide -> Oxidized glutathione + 2 H2O  (extracellular space)
   Genes: k79_82_4
2. Glutathione peridoxase (GTHPi), EC 1.11.1.9
   2 Reduced glutathione + Hydrogen peroxide -> Oxidized glutathione + 2 H2O  (cytosol)
   Genes: k79_125_24 or k79_77_63 or k79_82_4

Hydrogen production
1. Bidirectional [NiFe] Hydrogenase (H2ASE_syn), EC 1.12.1.3, 1.12.1.5
   H+ + NADPH <-> Hydrogen + NADP+  (cytosol)
   Genes: k79_73_10 and k79_73_11 and k79_73_2

Lipids
1. 3 hydroxyacyl CoA dehydrogenase (HACOADr)
   3-Hydroxy-2-methylpropanoate + NAD+ -> H+ + S Methylmalonate semialdehyde + NADH  (cytosol)
2. B-ketoacyl synthetase (n-C14:0) (KAS2), EC 2.3.1.41
   Acetyl-CoA + 17 H+ + 6 Malonyl CoA + 12 NADPH -> 6 CO2 + 7 CoA + 5 H2O + 12 NADP+ + Tetradecanoate (n-C14:0)  (cytosol)
   Genes: (k79_171_83 and k79_171_85 and k79_171_86 and k79_171_87) or (k79_171_83 and k79_171_85 and k79_171_86 and k79_171_87 and k79_171_88)

Nitrite metabolism
1. Hydroxylamine reductase (HAMR), EC 1.7.1.10, 1.7.99.1
   2 H+ + Hydroxylamine + NADH <-> H2O + NAD+ + Ammonium  (cytosol)
   Genes: k79_99_8
2. NTRARz
   Nitrate + Reduced thioredoxin -> H2O + Nitrite + Oxidized thioredoxin  (cytosol)
   Genes: k79_77_63

Teichoic acid biosynthesis
1. Trans-hexaprenyltranstransferase (HEXTT), EC 2.5.1.-
   All trans Hexaprenyl diphosphate + Isopentenyl diphosphate -> All-trans-Heptaprenyl diphosphate + Diphosphate  (cytosol)
   Genes: k79_12_2 or k79_50_51

Sulfite metabolism
1. 3-Mercaptopyruvate:Cyanide Sulfurtransferase (HMR_6515)
   Mercaptopyruvate + Sulfite -> Pyruvate + Thiosulfate  (cytosol)

Citrate cycle (TCA cycle)
1. Isocitrate dehydrogenase (NAD) (ICDHx), EC 1.1.1.286, 1.1.1.41
   Isocitrate + NAD+ <-> 2-Oxoglutarate + CO2 + NADH  (cytosol)
   Genes: k79_153_12

Fatty acid elongation
1. B-ketoacyl synthetase (palmitate, n-C16:0) (KAS8), EC 2.3.1.41, 2.3.1.85
   Acetyl-CoA + 20 H+ + 7 Malonyl CoA + 14 NADPH -> 7 CO2 + 8 CoA + 6 H2O + Hexadecanoate (n-C16:0) + 14 NADP+  (cytosol)
   Genes: (k79_171_83 and k79_171_87) or (k79_171_85 and k79_171_86 and k79_171_87) or (k79_171_83 and k79_171_85 and k79_171_86 and k79_171_87 and k79_171_88)

Laminarine Metabolism
1. Laminaribiase (LMN2)
   H2O + Laminaribiose -> 2 D-Glucose  (cytosol)
   Genes: k79_171_5

Photosynthesis
1. Mehler reaction (MEHLER), EC 1.6.3.2
   H+ + NADPH + 0.5 O2 -> H2O + NADP+  (cytosol)
   Genes: k79_96_16

Inositol Metabolism
1. Methylmalonate-semialdehyde dehydrogenase (malonic semialdehyde) (MMSAD3), EC 1.2.1.18, 1.2.1.27
   CoA + Malonate semialdehyde + NAD+ -> Acetyl-CoA + CO2 + NADH  (cytosol)

Propanoate metabolism
1. (S)-Methylmalonate semialdehyde:NAD+ oxidoreductase (CoA-propanoylating) (MMTSAO), EC 1.2.1.27
   CoA + (S)-Methylmalonate semialdehyde + NAD+ -> CO2 + NADH + Propanoyl-CoA  (cytosol)

Nicotinate and nicotinamide metabolism
1. NAPRTase (rev) (NAPRT), EC 2.4.2.11
   H+ + Nicotinate + 5-Phospho-alpha-D-ribose 1-diphosphate <-> Nicotinate D-ribonucleotide + Diphosphate  (cytosol)
   Genes: k79_127_56
2. L-aspartate oxidase (ASPO2), EC 1.4.1.21
   L-Aspartate + NAD+ -> 2 H+ + Iminoaspartate + NADH  (cytosol)

Channel-type facilitator
1. Nitrite transport, extracellular (NARK)
   Nitrite [cytosol] <-> Nitrite [extracellular space]
   Genes: k79_160_6 or k79_92_42
2. Cation Diffusion Facilitator (Cdf) Tcdb:2.A.4.2.3 (r2465_1)
   Zinc [extracellular space] -> Zinc [cytosol]
   Genes: k79_104_65 or k79_126_25 or k79_171_7 or k79_21_42

beta-Alanine metabolism
1. Nalpha-(beta-alanyl)-L-histidine hydrolase IR (NBAHH_ir)
   L-Carnosine + H2O -> Beta-Alanine + L-Histidine  (cytosol)
   Genes: k79_127_53

Respiratory chain
1. NDH 1 (NDH_1)
   3 H+ [cytosol] + Menaquinone 6 [cytosol] + NADPH [cytosol] -> 2 H+ [extracellular space] + Menaquinol 6 [cytosol] + NADP+ [cytosol]
   Genes: k79_73_11

Other
1. Ammomnium proton dissociation (NH3c)
   H+ + Ammonia <-> Ammonium  (cytosol)
   Genes: none (spontaneous)

Biomass and maintenance functions
1. Nucleoside-triphosphatase (ATP) (NTP1), EC 3.6.1.15, 3.6.1.3, 3.6.1.5, 3.6.1.8, 3.6.3.1, 3.6.3.10, 3.6.3.11, 3.6.3.12, 3.6.3.14, 3.6.3.15, 3.6.3.16, 3.6.3.17, 3.6.3.18, 3.6.3.19, 3.6.3.2, 3.6.3.20, 3.6.3.21, 3.6.3.22, 3.6.3.23, 3.6.3.24, 3.6.3.25, 3.6.3.26, 3.6.3.27, 3.6.3.28, 3.6.3.29, 3.6.3.3, 3.6.3.30, 3.6.3.31, 3.6.3.32, 3.6.3.33, 3.6.3.34, 3.6.3.35, 3.6.3.36, 3.6.3.37, 3.6.3.38, 3.6.3.39, 3.6.3.4, 3.6.3.40, 3.6.3.41, 3.6.3.42, 3.6.3.43, 3.6.3.44, 3.6.3.46, 3.6.3.47, 3.6.3.48, 3.6.3.49, 3.6.3.5, 3.6.3.50, 3.6.3.51, 3.6.3.52, 3.6.3.53, 3.6.3.54, 3.6.3.6, 3.6.3.7, 3.6.3.8, 3.6.3.9, 3.6.4.1, 3.6.4.10, 3.6.4.11, 3.6.4.12, 3.6.4.13, 3.6.4.2, 3.6.4.3, 3.6.4.4, 3.6.4.5, 3.6.4.6, 3.6.4.7, 3.6.4.8, 3.6.4.9
   ATP + H2O -> ADP + H+ + Phosphate  (cytosol)
   Genes: k79_161_6 or k79_96_25
2. ATP maintenance requirement (ATPM), EC 3.6.1.15, 3.6.1.3, 3.6.1.5
   ATP + H2O -> ADP + H+ + Phosphate  (cytosol)

ORN transport
1. Ornithine transport via ABC system (ORNabc), EC 3.6.3.21
   ATP [cytosol] + H2O [cytosol] + Ornithine [extracellular space] -> ADP [cytosol] + H+ [cytosol] + Ornithine [cytosol] + Phosphate [cytosol]
   Genes: k79_183_17

Vitamin B6 metabolism
1. P52O
   2-Oxoglutarate + Pyridoxamine 5'-phosphate -> D-Glutamate + Pyridoxal 5'-phosphate  (cytosol)
2. Pyridoxine:NADP+ 4-oxidoreductase (PYDXOR), EC 1.1.1.65
   H+ + NADPH + Pyridoxal -> NADP+ + Pyridoxine  (cytosol)
   Genes: k79_48_6

Porphyrin and chlorophyll metabolism
1. PC2DHG
   Dihydrosirohydrochlorin + NADP+ -> H+ + NADPH + Sirohydrochlorin  (cytosol)
   Genes: k79_66_5

Gluconeogenesis
1. Pyruvate dehydrogenase (lipoamide) (PDHa), EC 1.2.4.1
   H+ + Lipoamide + Pyruvate -> S-Acetyldihydrolipoamide + CO2  (cytosol)
2. Pyruvate dehydrogenase (dihydrolipoamide) reversible (PDHbr), EC 2.3.1.12, 2.3.1.168
   S-Acetyldihydrolipoamide + CoA <-> Acetyl-CoA + Dihydrolipoamide  (cytosol)

Phenylalanine metabolism
1. L-Phenylalanine carboxy-lyase (PHYCBOXL), EC 4.1.1.28, 4.1.1.53
   H+ + L-Phenylalanine -> CO2 + Phenethylamine  (cytosol)
   Genes: k79_20_33
2. Phenethylamine oxidase (PEAMNO), EC 1.4.3.21, 1.4.3.22, 1.4.3.4, 1.4.3.6
   H2O + O2 + Phenethylamine -> Hydrogen peroxide + Ammonium + Phenylacetaldehyde  (cytosol)

Aromatic Compounds Degradation, Homogentisate pathway
1. L Phenylalanine tetrahydrobiopterinoxygen oxidoreductase  Tetrahydromonapterin (PHETHPTOX3)
   O2 + L-Phenylalanine + Tetrahydromonapterin -> Dihydromonapterin + H2O + L-Tyrosine  (cytosol)

Phosphonate and phosphate metabolism
1. PHHL2
   Phosphonoacetaldehyde + H2O + H+ + NAD+ -> NADH + Phosphonoacetate  (cytosol)
   Genes: k79_104_64
2. PHHL
   H2O + Phosphonoacetate <-> Acetate + 3 H+ + Phosphate  (cytosol)
   Genes: k79_25_49

Inorganic polyphosphates metabolism
1. Polyphosphate utilization  GDP dependent (PPK50_B)
   47 GDP + Polyphosphate 50 -> 47 GTP + Inorganic triphosphate  (cytosol)
   Genes: k79_76_34
2. Polyphosphate kinase  PolyP synthesis (PPK50r)
   47 ATP + Inorganic triphosphate <-> 47 ADP + Polyphosphate 50  (cytosol)
   Genes: k79_76_34

CoA Biosynthesis
1. 4'-Phosphopantothenate:L-cysteine ligase (PPNCL3), EC 6.3.2.5
   D-4'-Phosphopantothenate + ATP + L-Cysteine -> N-((R)-4-Phosphopantothenoyl)-L-cysteine + AMP + H+ + Diphosphate  (cytosol)
   Genes: k79_60_10

Translation
1. Pseudouridylate synthase (PSUDS)
   Alpha-D-Ribose 5-phosphate + Uracil -> H2O + Pseudouridine 5 phosphate  (cytosol)
   Genes: k79_161_16 or k79_177_11

Raffinose Metabolism
1. Raffinose hydrolyzing enzyme (RAFH), EC 3.2.1.26
   H2O + Raffinose -> D-Fructose + Melibiose  (cytosol)
   Genes: k79_133_48 or k79_180_24 or k79_67_1

Alternate Carbon source
1. Raffinose hydrolase (RAFHpp), EC 3.2.1.26
   H2O + Raffinose -> D-Fructose + Melibiose  (periplasm)
   Genes: k79_67_1

Glycogen and sucrose metabolism
1. Sucrose-phosphate phosphatase (SPP), EC 3.1.3.24
   H2O + Sucrose 6-phosphate -> Phosphate + Sucrose  (cytosol)
   Genes: k79_50_50

Thiamin Biosynthesis
1. THZSN
   L-Cysteine + 1-deoxy-D-xylulose + L-Tyrosine -> 4-Hydroxy-benzyl alcohol + 4-Methyl-5-(2-hydroxyethyl)-thiazole + CO2 + H2O + 2 H+ + Ammonium + Pyruvate  (cytosol)
   Genes: k79_142_46

Aminosugar metabolism
1. UDP-N-acetyl-D-glucosamine 2-epimerase (Hydrolysis) (UAG2EMA), EC 3.2.1.183, 5.1.3.14, 5.1.3.7
   H2O + UDP-N-acetyl-D-glucosamine <-> N-Acetyl-D-mannosamine + H+ + UDP  (cytosol)
   Genes: k79_125_5 or k79_53_23
2. UDP-N-acetylglucosamine 4-epimerase (UAG4Ei), EC 5.1.3.2, 5.1.3.7
   UDP-N-acetyl-D-glucosamine <-> UDP-N-acetyl-D-galactosamine  (cytosol)
   Genes: k79_105_12 or k79_125_5 or k79_15_45

Amino sugar and nucleotide sugar metabolism
1. UAGHD
   H+ + NADH + UDP-N-acetyl-3-O-(1-carboxyvinyl)-D-glucosamine -> NAD+ + UDP-N-acetylmuramate  (cytosol)
   Genes: k79_81_4

Peptidoglycan Metabolism
1. UDP-N-acetylglucosamine-N-acetylmuramyl-(pentapeptide)pyrophosphoryl-undecaprenol N-acetylglucosamine transferase (UAGPT2), EC 2.4.1.227
   Undecaprenyl-diphospho-N-acetylmuramoyl-L-alanyl-gamma-D-glutamyl-L-lysyl-D-alanyl-D-alanine + UDP-N-acetyl-D-glucosamine -> H+ + Undecaprenyl-diphospho-N-acetylmuramoyl-(N-acetylglucosamine)-L-alanyl-gamma-D-glutamyl-L-lysyl-D-alanyl-D-alanine + UDP  (cytosol)
   Genes: k79_81_5